# Cardiolipin Biosynthesis CL(i-13:0/i-24:0/a-15:0/a-15:0) (SMP0060540, PW061490)

Organism: Homo sapiens
Category: Disease

## Summary
Cardiolipin (CL) is an important component of the inner mitochondrial membrane where it constitutes about 20% of the total lipid composition. It is essential for the optimal function of numerous enzymes that are involved in mitochondrial energy metabolism. (Wikipedia) Cardiolipin biosynthesis occurs mainly in the mitochondria, but there also exists an alternative synthesis route for CDP-diacylglycerol that takes place in the endoplasmic reticulum. This second route may supplement this pathway. All membrane-localized enzymes are coloured dark green in the image. First, dihydroxyacetone phosphate (or glycerone phosphate) from glycolysis is used by the cytosolic enzyme glycerol-3-phosphate dehydrogenase [NAD(+)] to synthesize sn-glycerol 3-phosphate. Second, the mitochondrial outer membrane enzyme glycerol-3-phosphate acyltransferase esterifies an acyl-group to the sn-1 position of sn-glycerol 3-phosphate to form 1-acyl-sn-glycerol 3-phosphate (lysophosphatidic acid or LPA). Third, the enzyme 1-acyl-sn-glycerol-3-phosphate acyltransferase converts LPA into phosphatidic acid (PA or 1,2-diacyl-sn-glycerol 3-phosphate) by esterifying an acyl-group to the sn-2 position of the glycerol backbone. PA is then transferred to the inner mitochondrial membrane to continue cardiolipin synthesis. Fourth, magnesium-dependent phosphatidate cytidylyltransferase catalyzes the conversion of PA into CDP-diacylglycerol. Fifth, CDP-diacylglycerol--glycerol-3-phosphate 3-phosphatidyltransferase synthesizes phosphatidylglycerophosphate (PGP). Sixth, phosphatidylglycerophosphatase and protein-tyrosine phosphatase dephosphorylates PGP to form phosphatidylglycerol (PG). Last, cardiolipin synthase catalyzes the synthesis of cardiolipin by transferring a phosphatidyl group from a second CDP-diacylglycerol to PG. It requires a divalent metal cation cofactor. Newly synthesized cardiolipins undergo remodeling, a process carried out by the enzyme tafazzin. A mutated tafazzin gene disrupts this post-synthetic remodeling and causes Barth syndrome (BTHS), an X-linked human disease (PMID: 16973164). BTHS patients seem to lack acyl specificity and consequently, many potential cardiolipin species can exist (PMID: 16226238).

## Reactions and transport
1. NADH + Dihydroxyacetone phosphate + Hydrogen Ion => NAD + Glycerol 3-phosphate; catalysed by Glycerol-3-phosphate dehydrogenase [NAD(+)], cytoplasmic (GPD1)
2. Isotridecanoyl-CoA + Glycerol 3-phosphate => Coenzyme A + LPA(i-13:0/0:0); catalysed by Glycerol-3-phosphate acyltransferase 1, mitochondrial (GPAM)
3. Isotetracosanoyl-CoA + LPA(i-13:0/0:0) => Coenzyme A + PA(i-13:0/i-24:0); catalysed by 1-acyl-sn-glycerol-3-phosphate acyltransferase epsilon (AGPAT5)
4. Cytidine triphosphate + PA(i-13:0/i-24:0) => CDP-DG(i-13:0/i-24:0) + Pyrophosphate; catalysed by Phosphatidate cytidylyltransferase 2 (CDS2); EC 2.7.7.41
5. CDP-DG(i-13:0/i-24:0) + Glycerol 3-phosphate => Cytidine monophosphate + PGP(i-13:0/i-24:0); catalysed by CDP-diacylglycerol--glycerol-3-phosphate 3-phosphatidyltransferase, mitochondrial (PGS1); EC 2.7.8.5
6. Water + PGP(i-13:0/i-24:0) => PG(i-13:0/i-24:0) + Phosphate; catalysed by Phosphatidylglycerophosphatase and protein-tyrosine phosphatase 1 (PTPMT1)
7. CDP-DG(a-15:0/a-15:0) + PG(i-13:0/i-24:0) => Cytidine monophosphate + CL(i-13:0/i-24:0/a-15:0/a-15:0); catalysed by Cardiolipin synthase (CRLS1)

## Linked pathways
Glycolysis via Dihydroxyacetone phosphate

## Proteins
Phosphatidate cytidylyltransferase 2 (CDS2, O95674); Cardiolipin synthase (CRLS1, Q9UJA2); CDP-diacylglycerol--glycerol-3-phosphate 3-phosphatidyltransferase, mitochondrial (PGS1, Q32NB8); Glycerol-3-phosphate acyltransferase 1, mitochondrial (GPAM, Q9HCL2); Glycerol-3-phosphate dehydrogenase [NAD(+)], cytoplasmic (GPD1, P21695); Phosphatidylglycerophosphatase and protein-tyrosine phosphatase 1 (PTPMT1, Q8WUK0); 1-acyl-sn-glycerol-3-phosphate acyltransferase epsilon (AGPAT5, Q9NUQ2)

## Metabolites
CDP-DG(a-15:0/a-15:0); CDP-DG(i-13:0/i-24:0); CL(i-13:0/i-24:0/a-15:0/a-15:0); Coenzyme A; Cytidine monophosphate; Cytidine triphosphate; Dihydroxyacetone phosphate; Glycerol 3-phosphate; Hydrogen Ion; Isotetracosanoyl-CoA; Isotridecanoyl-CoA; LPA(i-13:0/0:0); NAD; NADH; PA(i-13:0/i-24:0); PG(i-13:0/i-24:0); PGP(i-13:0/i-24:0); Phosphate; Pyrophosphate; Water

## References
PMID 16678169, PMID 21173190, PMID 22409430, PMID 18238778, PMID 16460752, PMID 24549054, PMID 7772607, PMID 14702039, PMID 17974005